Pyrimidine catabolism in Bifidobacterium bifidum NCIMB 41171
Subsystem of AGORA2 Bifidobacterium bifidum NCIMB 41171, a genome-scale metabolic model of Bifidobacterium bifidum NCIMB 41171, version 2.01. It holds 9 reactions and 5 genes.

1. NAD dependent dihydoorotic acid dehydrogenase (DHORDnad)
   (S)-dihydroorotate + Nicotinamide adenine dinucleotide → proton + Nicotinamide adenine dinucleotide - reduced + Orotate  (cytosol)
   Genes: 398513.5.377_10.peg or 398513.5.378_11.peg

2. DUTP Diphosphatase (DUTPDP), EC 3.6.1.-, 3.6.1.23, 3.6.1.9
   dUTP + Water → dUMP + proton + Diphosphate  (cytosol)
   Genes: 398513.5.peg.697
   Rhea 10251; KEGG R02100; MetaNetX MNXR97822

3. 5-Nucleotidase (dUMP) (NTD1), EC 3.1.3.5, 3.1.3.89
   dUMP + Water → Deoxyuridine + hydrogenphosphate  (cytosol)
   Genes: 398513.5.peg.1565
   Rhea 29358; KEGG R02102; MetaNetX MNXR102028

4. 5-Nucleotidase (dCMP) (NTD3), EC 3.1.3.5, 3.1.3.89
   dCMP + Water → Deoxycytidine + hydrogenphosphate  (cytosol)
   Genes: 398513.5.peg.1565
   Rhea 29366; KEGG R01664; MetaNetX MNXR102033

5. 5-Nucleotidase (CMP) (NTD4), EC 3.1.3.5, 3.1.3.91
   CMP + Water → Cytidine + hydrogenphosphate  (cytosol)
   Genes: 398513.5.peg.1565
   Rhea 29370; KEGG R00511; MetaNetX MNXR102034

6. Cytidine Deaminase (CYTD), EC 3.5.4.5
   Cytidine + Water + proton → Ammonium + Uridine  (cytosol)
   Rhea 16072; KEGG R01878; MetaNetX MNXR97039

7. 5-Nucleotidase (dTMP) (NTD5), EC 3.1.3.35, 3.1.3.5, 3.1.3.89
   dTMP + Water → hydrogenphosphate + Thymidine  (cytosol)
   Genes: 398513.5.peg.1565
   Rhea 11083; KEGG R01569; MetaNetX MNXR102035

8. P1,P4-Bis(5-nucleosyl)-tetraphosphate nucleotidohydrolase (UP4GH), EC 3.6.1.17
   Water + P1,P4-Bis(5-uridyl) tetraphosphate; UppppU ⇌ 2 proton + UMP + UTP  (cytosol)
   Genes: 398513.5.peg.264
   MetaNetX MNXR73713

9. 5-Nucleotidase (UMP) (NTD2), EC 3.1.3.5
   Water + UMP → hydrogenphosphate + Uridine  (cytosol)
   Genes: 398513.5.peg.1565
   Rhea 29362; KEGG R00963; MetaNetX MNXR102032

Genes: 398513.5.377_10.peg, 398513.5.378_11.peg, 398513.5.peg.697, 398513.5.peg.1565, 398513.5.peg.264